A KEGG organism pathway
Organism: Dyella japonica (Prokaryotes > Bacteria > other Gammaproteobacteria > Dyella) (part 6 of 8)
Projected from a reference pathway through KEGG orthologs, so not all of it need apply to this organism.

[Further reactions]
* Ubiquinone + NADH + H+ => Ubiquinol + NAD+. Ubiquinone + NADH + H+ + 4 H+ <=> Ubiquinol + NAD+ + 4 H+ (R11945, EC 7.1.1.2). Catalysed by NADH-quinone oxidoreductase subunit A: HY57_10930; NADH-quinone oxidoreductase subunit B: HY57_10935; NADH-quinone oxidoreductase subunit C: HY57_10940; NADH-quinone oxidoreductase subunit D: HY57_10945; NADH-quinone oxidoreductase subunit E: HY57_10950; NADH-quinone oxidoreductase subunit F: HY57_10955; NADH-quinone oxidoreductase subunit G: HY57_10960; NADH-quinone oxidoreductase subunit H: HY57_10965; NADH-quinone oxidoreductase subunit I: HY57_10970; NADH-quinone oxidoreductase subunit K: HY57_10980; NADH-quinone oxidoreductase subunit L: HY57_10985; NADH-quinone oxidoreductase subunit M: HY57_10990; NADH-quinone oxidoreductase subunit N: HY57_10995.
* D-Ribose 5-phosphate <=> 5-Phospho-alpha-D-ribose 1-diphosphate. ATP + D-Ribose 5-phosphate <=> AMP + 5-Phospho-alpha-D-ribose 1-diphosphate (R01049, EC 2.7.6.1). Catalysed by ribose-phosphate pyrophosphokinase: HY57_18670.
* 2-Oxoadipate <=> Glutaryl-CoA. 2-Oxoadipate + CoA + NAD+ <=> Glutaryl-CoA + CO2 + NADH + H+ (R01933, EC 1.2.1.-). Catalysed by dihydrolipoyl dehydrogenase: HY57_05505, HY57_11105; 2-oxoglutarate dehydrogenase E2 component (dihydrolipoamide succinyltransferase): HY57_11110.
* Presqualene diphosphate <=> 4,4'-Diapophytoene. Presqualene diphosphate <=> 4,4'-Diapophytoene + Diphosphate (R09793, EC 2.5.1.96). Catalysed by 4,4'-diapophytoene synthase: HY57_12655.
* Malonyl-[acyl-carrier protein] + Hexadecanoyl-[acp] <=> 3-Oxostearoyl-[acp]. Hexadecanoyl-[acp] + Malonyl-[acyl-carrier protein] <=> 3-Oxostearoyl-[acp] + Acyl-carrier protein + CO2 (R07762, EC 2.3.1.179, 2.3.1.41). Catalysed by 3-oxoacyl-[acyl-carrier-protein] synthase I: HY57_04160; 3-oxoacyl-[acyl-carrier-protein] synthase II: HY57_10885.
* 3-Oxostearoyl-[acp] <=> (3R)-3-Hydroxyoctadecanoyl-[acyl-carrier protein]. 3-Oxostearoyl-[acp] + NADPH + H+ <=> (3R)-3-Hydroxyoctadecanoyl-[acyl-carrier protein] + NADP+ (R07763, EC 1.1.1.100). Catalysed by 3-oxoacyl-[acyl-carrier protein] reductase: fabG, HY57_07520, HY57_09335.
* (3R)-3-Hydroxyoctadecanoyl-[acyl-carrier protein] <=> (2E)-Octadecenoyl-[acp]. (3R)-3-Hydroxyoctadecanoyl-[acyl-carrier protein] <=> (2E)-Octadecenoyl-[acp] + H2O (R07764, EC 2.3.1.-, 4.2.1.-). Catalysed by 3-hydroxyacyl-[acyl-carrier-protein] dehydratase: HY57_04120, HY57_18250.
* Retinol <=> Retinal. Retinol + NAD+ <=> Retinal + NADH + H+ (R02124, EC 1.1.1.1). Catalysed by S-(hydroxymethyl)glutathione dehydrogenase / alcohol dehydrogenase: HY57_12100; alcohol dehydrogenase, propanol-preferring: HY57_16520.
* CoA <=> Acyl-carrier protein. CoA + Apo-[acyl-carrier protein] <=> Adenosine 3',5'-bisphosphate + Acyl-carrier protein (R01625, EC 2.7.8.-). Catalysed by 4'-phosphopantetheinyl transferase: HY57_03325.
* Acyl-carrier protein <=> Pantetheine 4'-phosphate. Acyl-carrier protein + H2O <=> Pantetheine 4'-phosphate + Apo-[acyl-carrier protein] (R01623, EC 3.1.4.14). Catalysed by acyl carrier protein phosphodiesterase: HY57_04530.
* Pantetheine 4'-phosphate <=> Dephospho-CoA. Dephospho-CoA + H2O <=> Pantetheine 4'-phosphate + AMP (R03036, EC 3.6.1.9). Catalysed by nucleoside triphosphate diphosphatase: HY57_07955.
* Acetoacetyl-CoA <=> Acetoacetate. Succinyl-CoA + Acetoacetate <=> Succinate + Acetoacetyl-CoA (R00410, EC 2.8.3.5). Catalysed by 3-oxoacid CoA-transferase: HY57_08000.
* (R)-3-Hydroxybutanoyl-CoA <=> Poly-beta-hydroxybutyrate. n (R)-3-Hydroxybutanoyl-CoA <=> Poly-beta-hydroxybutyrate + n CoA (R04254, EC 2.3.1.304). Catalysed by poly[(R)-3-hydroxyalkanoate] polymerase subunit PhaC: HY57_11045; poly[(R)-3-hydroxyalkanoate] polymerase subunit PhaE: HY57_11040.
* Poly-beta-hydroxybutyrate <=> (R)-3-((R)-3-Hydroxybutanoyloxy)butanoate. Poly-beta-hydroxybutyrate + H2O <=> Poly[(R)-3-hydroxybutanoate]x + (R)-3-((R)-3-Hydroxybutanoyloxy)butanoate (R05118, EC 3.1.1.75). Catalysed by poly(3-hydroxybutyrate) depolymerase: HY57_19645.
* (R)-3-((R)-3-Hydroxybutanoyloxy)butanoate <=> (R)-3-Hydroxybutanoate. (R)-3-((R)-3-Hydroxybutanoyloxy)butanoate + H2O <=> 2 (R)-3-Hydroxybutanoate (R00048, EC 3.1.1.22). Catalysed by hydroxybutyrate-dimer hydrolase: HY57_16195.
* Crotonoyl-CoA <=> Butanoyl-CoA. Butanoyl-CoA + NAD+ <=> Crotonoyl-CoA + NADH + H+ (R01171, EC 1.3.1.44). Catalysed by enoyl-[acyl-carrier protein] reductase / trans-2-enoyl-CoA reductase (NAD+): HY57_12245.
* 3-Oxopropanoate <=> beta-Alanine. beta-Alanine + 2-Oxoglutarate <=> 3-Oxopropanoate + L-Glutamate (R00908, EC 2.6.1.19). Catalysed by 4-aminobutyrate aminotransferase / (S)-3-amino-2-methylpropionate transaminase / 5-aminovalerate transaminase: HY57_08880.
* Propanoyl-CoA <=> 2-Methylacetoacetyl-CoA. Propanoyl-CoA + Acetyl-CoA <=> CoA + 2-Methylacetoacetyl-CoA (R00927, EC 2.3.1.16). Catalysed by acetyl-CoA acyltransferase: HY57_12405.
* Propanoyl-CoA <=> Enzyme N6-(S-propyldihydrolipoyl)lysine. Propanoyl-CoA + Enzyme N6-(dihydrolipoyl)lysine <=> CoA + Enzyme N6-(S-propyldihydrolipoyl)lysine (R10998, EC 2.3.1.168). Catalysed by 2-oxoisovalerate dehydrogenase E2 component (dihydrolipoyl transacylase): HY57_20265.
* L-Glutamate <=> L-Glutamine. L-Glutamine + H2O <=> L-Glutamate + Ammonia (R00256, EC 6.3.5.5). Catalysed by carbamoyl-phosphate synthase large subunit: carB; carbamoyl-phosphate synthase small subunit: HY57_11520.
* 2-Oxoglutaramate <=> 2-Oxoglutarate. 2-Oxoglutaramate + H2O <=> 2-Oxoglutarate + Ammonia (R00269, EC 3.5.1.3). Catalysed by omega-amidase: HY57_11825.
* 2-Oxoglutarate <=> L-Glutamate. 2 L-Glutamate + NADP+ <=> L-Glutamine + 2-Oxoglutarate + NADPH + H+ (R00114, EC 1.4.1.13). Catalysed by glutamate synthase (NADPH) large chain: gltB; glutamate synthase (NADPH) small chain: HY57_00630.
* L-Glutamate <=> (S)-1-Pyrroline-5-carboxylate. (S)-1-Pyrroline-5-carboxylate + NAD+ + 2 H2O <=> L-Glutamate + NADH + H+ (R00707, EC 1.2.1.88). Catalysed by RHH-type transcriptional regulator, proline utilization regulon repressor / proline dehydrogenase / delta 1-pyrroline-5-carboxylate dehydrogenase: HY57_05020.
* 2-Oxoglutarate <=> L-Glutamate. L-Glutamate + NAD+ + H2O <=> 2-Oxoglutarate + Ammonia + NADH + H+ (R00243, EC 1.4.1.2). Catalysed by glutamate dehydrogenase: HY57_10275.
* Glyoxylate <=> Glycolate. Glycolate + NADP+ <=> Glyoxylate + NADPH + H+ (R00465, EC 1.1.1.79). Catalysed by glyoxylate/hydroxypyruvate/2-ketogluconate reductase: HY57_15660.
* (4R)-4-Hydroxy-2-oxoglutarate <=> L-erythro-4-Hydroxyglutamate. L-erythro-4-Hydroxyglutamate + 2-Oxoglutarate <=> (4R)-4-Hydroxy-2-oxoglutarate + L-Glutamate (R05052, EC 2.6.1.1). Catalysed by aspartate aminotransferase: HY57_16175.
* L-erythro-4-Hydroxyglutamate <=> L-1-Pyrroline-3-hydroxy-5-carboxylate. L-1-Pyrroline-3-hydroxy-5-carboxylate + NAD+ + 2 H2O <=> L-erythro-4-Hydroxyglutamate + NADH + H+ (R04444, EC 1.2.1.88). Catalysed by RHH-type transcriptional regulator, proline utilization regulon repressor / proline dehydrogenase / delta 1-pyrroline-5-carboxylate dehydrogenase: HY57_05020.
* L-erythro-4-Hydroxyglutamate <=> L-1-Pyrroline-3-hydroxy-5-carboxylate. L-1-Pyrroline-3-hydroxy-5-carboxylate + NADP+ + 2 H2O <=> L-erythro-4-Hydroxyglutamate + NADPH + H+ (R04445, EC 1.2.1.88). Catalysed by RHH-type transcriptional regulator, proline utilization regulon repressor / proline dehydrogenase / delta 1-pyrroline-5-carboxylate dehydrogenase: HY57_05020.
* L-erythro-4-Hydroxyglutamate <=> L-4-Hydroxyglutamate semialdehyde. L-erythro-4-Hydroxyglutamate + NADH + H+ <=> L-4-Hydroxyglutamate semialdehyde + NAD+ + H2O (R05051, EC 1.2.1.88). Catalysed by RHH-type transcriptional regulator, proline utilization regulon repressor / proline dehydrogenase / delta 1-pyrroline-5-carboxylate dehydrogenase: HY57_05020.
* Glyoxylate <=> Glycolate. Glycolate + Acceptor <=> Glyoxylate + Reduced acceptor (R00476, EC 1.1.99.14). Catalysed by glycolate dehydrogenase iron-sulfur subunit: HY57_05715.
* Hydroxypyruvate <=> 2-Hydroxy-3-oxopropanoate (R01394, EC 5.3.1.22). Catalysed by hydroxypyruvate isomerase: HY57_13815.
* Glycine <=> L-2-Amino-3-oxobutanoic acid. Acetyl-CoA + Glycine <=> CoA + L-2-Amino-3-oxobutanoic acid (R00371, EC 2.3.1.29). Catalysed by glycine C-acetyltransferase: HY57_16075.
* Glycine <=> L-Threonine. L-Threonine <=> Glycine + Acetaldehyde (R00751, EC 4.1.2.48). Catalysed by threonine aldolase: HY57_19650.
* L-Threonine <=> L-2-Amino-3-oxobutanoic acid. L-Threonine + NAD+ <=> L-2-Amino-3-oxobutanoic acid + NADH + H+ (R01465, EC 1.1.1.103). Catalysed by threonine 3-dehydrogenase: HY57_16065.
* Pyruvate <=> (S)-Lactate. (S)-Lactate + 2 Ferricytochrome c <=> Pyruvate + 2 Ferrocytochrome c + 2 H+ (R00196, EC 1.1.2.3). Catalysed by L-lactate dehydrogenase (cytochrome): lldD (HY57_12950).
* Acetate <=> Acetyl adenylate. ATP + Acetate <=> Diphosphate + Acetyl adenylate (R00316, EC 6.2.1.1). Catalysed by acetyl-CoA synthetase: HY57_03310.
* Acetyl adenylate <=> Acetyl-CoA. Acetyl adenylate + CoA <=> AMP + Acetyl-CoA (R00236, EC 6.2.1.1). Catalysed by acetyl-CoA synthetase: HY57_03310.
* alpha-D-Ribose 1-methylphosphonate 5-triphosphate <=> alpha-D-Ribose 1-methylphosphonate 5-phosphate. alpha-D-Ribose 1-methylphosphonate 5-triphosphate + H2O <=> alpha-D-Ribose 1-methylphosphonate 5-phosphate + Diphosphate (R10186, EC 3.6.1.63). Catalysed by alpha-D-ribose 1-methylphosphonate 5-triphosphate diphosphatase: HY57_00275.
* (R)-Lactate <=> Methylglyoxal. (R)-Lactate <=> Methylglyoxal + H2O (R09796, EC 4.2.1.130). Catalysed by D-lactate dehydratase / protein deglycase: HY57_13100.
* Acetyl phosphate <=> Acetate. Acetyl phosphate + H2O <=> Acetate + Orthophosphate (R00317, EC 3.6.1.7). Catalysed by acylphosphatase: HY57_18725.
* Pyruvate <=> Acetyl-CoA. Pyruvate + CoA + NAD+ <=> Acetyl-CoA + CO2 + NADH + H+ (R00209, EC 1.2.1.104). Catalysed by pyruvate dehydrogenase E1 component: aceE (HY57_05385); dihydrolipoyl dehydrogenase: HY57_05505, HY57_11105; pyruvate dehydrogenase E2 component (dihydrolipoyllysine-residue acetyltransferase): HY57_05500.
* Pyruvate <=> L-Cysteine. L-Cysteine + H2O <=> Hydrogen sulfide + Pyruvate + Ammonia (R00782, EC 4.4.1.1, 4.4.1.28). Catalysed by cystathionine gamma-lyase: HY57_20045; L-cysteine desulfidase: HY57_14940.
* L-Cystine <=> Thiocysteine. L-Cystine + H2O <=> Pyruvate + Ammonia + Thiocysteine (R02408, EC 4.4.1.1). Catalysed by cystathionine gamma-lyase: HY57_20045.
* L-Cysteate <=> 3-Sulfopyruvate. L-Cysteate + 2-Oxoglutarate <=> 3-Sulfopyruvate + L-Glutamate (R02433, EC 2.6.1.1). Catalysed by aspartate aminotransferase: HY57_16175.
* D-Alanine <=> D-Alanyl-D-alanine. ATP + 2 D-Alanine <=> ADP + Orthophosphate + D-Alanyl-D-alanine (R01150, EC 6.3.2.4). Catalysed by D-alanine-D-alanine ligase: HY57_06325.
* Pyruvate <=> Mercaptopyruvate. Mercaptopyruvate + Thioredoxin <=> Hydrogen sulfide + Pyruvate + Thioredoxin disulfide (R03105, EC 2.8.1.2). Catalysed by thiosulfate/3-mercaptopyruvate sulfurtransferase: HY57_17500.
* L-Cysteine <=> D-Cysteine (R00903, EC 5.1.1.10). Catalysed by amino-acid racemase: HY57_08985.
* 3-Sulfinylpyruvate <=> 3-Sulfino-L-alanine. 3-Sulfino-L-alanine + 2-Oxoglutarate <=> 3-Sulfinylpyruvate + L-Glutamate (R02619, EC 2.6.1.1). Catalysed by aspartate aminotransferase: HY57_16175.
* L-Cysteine + [Enzyme]-cysteine <=> [Enzyme]-S-sulfanylcysteine. [Enzyme]-cysteine + L-Cysteine <=> [Enzyme]-S-sulfanylcysteine + L-Alanine (R07460, EC 2.8.1.7). Catalysed by cysteine desulfurase: HY57_15310.
* Mercaptopyruvate <=> L-Cysteine. L-Cysteine + 2-Oxoglutarate <=> Mercaptopyruvate + Glutamate (R00896, EC 2.6.1.1). Catalysed by aspartate aminotransferase: HY57_16175.
* Phosphoenolpyruvate <=> Pyruvate. Nucleoside triphosphate + Pyruvate <=> NDP + Phosphoenolpyruvate (R02320, EC 2.7.1.40). Catalysed by pyruvate kinase: HY57_20150.
* 2-Oxoglutarate <=> Succinyl-CoA. 2-Oxoglutarate + CoA + NAD+ <=> Succinyl-CoA + CO2 + NADH + H+ (R08549, EC 1.2.1.105). Catalysed by 2-oxoglutarate dehydrogenase E1 component: sucA; dihydrolipoyl dehydrogenase: HY57_05505, HY57_11105; 2-oxoglutarate dehydrogenase E2 component (dihydrolipoamide succinyltransferase): HY57_11110.
* L-Glutamine <=> D-Glutamine (R00579, EC 5.1.1.10). Catalysed by amino-acid racemase: HY57_08985.
* 5'-Methylthioadenosine <=> 5'-S-Methyl-5'-thioinosine. 5'-Methylthioadenosine + H2O <=> 5'-S-Methyl-5'-thioinosine + Ammonia (R09660, EC 3.5.4.31). Catalysed by 5-methylthioadenosine/S-adenosylhomocysteine deaminase: HY57_09455.
* 5'-S-Methyl-5'-thioinosine <=> S-Methyl-5-thio-D-ribose 1-phosphate. 5'-S-Methyl-5'-thioinosine + Orthophosphate <=> Hypoxanthine + S-Methyl-5-thio-D-ribose 1-phosphate (R09668, EC 2.4.2.44). Catalysed by 5'-methylthioinosine phosphorylase: HY57_14340.
* 2-Methylpropanoyl-CoA <=> 2-Methylprop-2-enoyl-CoA. 2-Methylpropanoyl-CoA + Acceptor <=> 2-Methylprop-2-enoyl-CoA + Reduced acceptor (R02661, EC 1.3.8.7). Catalysed by acyl-CoA dehydrogenase: HY57_07255.
* (S)-3-Hydroxyisobutyrate <=> (S)-Methylmalonate semialdehyde. (S)-3-Hydroxyisobutyrate + NAD+ <=> (S)-Methylmalonate semialdehyde + NADH + H+ (R05066, EC 1.1.1.31). Catalysed by 3-hydroxyisobutyrate dehydrogenase: HY57_02895.
* (S)-Methylmalonate semialdehyde <=> L-3-Aminoisobutanoate. L-3-Aminoisobutanoate + 2-Oxoglutarate <=> (S)-Methylmalonate semialdehyde + L-Glutamate (R04188, EC 2.6.1.22). Catalysed by 4-aminobutyrate aminotransferase / (S)-3-amino-2-methylpropionate transaminase / 5-aminovalerate transaminase: HY57_08880.
* 2-Methylpropanoyl-CoA <=> [Dihydrolipoyllysine-residue (2-methylpropanoyl)transferase] S-(2-methylpropanoyl)dihydrolipoyllysine. 2-Methylpropanoyl-CoA + Enzyme N6-(dihydrolipoyl)lysine <=> CoA + [Dihydrolipoyllysine-residue (2-methylpropanoyl)transferase] S-(2-methylpropanoyl)dihydrolipoyllysine (R02662, EC 2.3.1.168). Catalysed by 2-oxoisovalerate dehydrogenase E2 component (dihydrolipoyl transacylase): HY57_20265.
* (9Z,12Z,15Z)-Octadecatrienoic acid <=> Phosphatidylcholine. Phosphatidylcholine + H2O <=> 1-Acyl-sn-glycero-3-phosphocholine + (9Z,12Z,15Z)-Octadecatrienoic acid (R07859, EC 3.1.1.4). Catalysed by phospholipase A1/A2: HY57_17890.
* (9Z,12Z,15Z)-Octadecatrienoic acid <=> Phosphatidylcholine. Phosphatidylcholine + H2O <=> 2-Acyl-sn-glycero-3-phosphocholine + (9Z,12Z,15Z)-Octadecatrienoic acid (R07860, EC 3.1.1.32). Catalysed by phospholipase A1/A2: HY57_17890.
* D-Phenylalanine <=> Phenylpyruvate. D-Phenylalanine + H2O + Quinone <=> Phenylpyruvate + Ammonia + Hydroquinone (R01374, EC 1.4.5.1). Catalysed by D-amino-acid dehydrogenase: HY57_09300.
* Phenylpyruvate <=> 2-Hydroxyphenylacetate. Phenylpyruvate + Oxygen <=> 2-Hydroxyphenylacetate + CO2 (R01372, EC 1.13.11.27). Catalysed by 4-hydroxyphenylpyruvate dioxygenase: HY57_20230.
* 3-Fumarylpyruvate <=> Fumarate + Pyruvate. 3-Fumarylpyruvate + H2O <=> Fumarate + Pyruvate (R01085, EC 3.7.1.20). Catalysed by fumarylpyruvate hydrolase: HY57_06000.
* L-Phenylalanine <=> 2-Phenylacetamide. L-Phenylalanine + Oxygen <=> 2-Phenylacetamide + CO2 (R00698, EC 1.11.1.21). Catalysed by catalase-peroxidase: HY57_17240.
* L-Phenylalanine <=> L-Tyrosine. Tetrahydrobiopterin + L-Phenylalanine + Oxygen <=> Dihydrobiopterin + L-Tyrosine + H2O (R01795, EC 1.14.16.1). Catalysed by phenylalanine-4-hydroxylase: HY57_03120.
* Mandelonitrile <=> Prunasin. Prunasin + H2O <=> Mandelonitrile + D-Glucose (R02558, EC 3.2.1.21). Catalysed by beta-glucosidase: HY57_04580, HY57_04750, HY57_12995; beta-glucosidase: HY57_02495.
* Prunasin <=> Amygdalin. Prunasin + D-Glucose <=> Amygdalin + H2O (R02985, EC 3.2.1.21). Catalysed by beta-glucosidase: HY57_04580, HY57_04750, HY57_12995; beta-glucosidase: HY57_02495.
* Quercetin <=> Isoquercitrin. Isoquercitrin + H2O <=> Quercetin + beta-D-Glucose (R13065, EC 3.2.1.21). Catalysed by beta-glucosidase: HY57_04580, HY57_04750, HY57_12995; beta-glucosidase: HY57_02495.
* 4-Coumaryl alcohol <=> p-Hydroxyphenyl lignin (R04007, EC 1.11.1.21). Catalysed by catalase-peroxidase: HY57_17240.
* Coniferyl alcohol <=> Guaiacyl lignin (R02596, EC 1.11.1.21). Catalysed by catalase-peroxidase: HY57_17240.
* Sinapyl alcohol <=> Syringyl lignin (R03919, EC 1.11.1.21). Catalysed by catalase-peroxidase: HY57_17240.
* Itaconate <=> Itaconyl-CoA. ATP + Itaconate + CoA <=> ADP + Orthophosphate + Itaconyl-CoA (R02404, EC 6.2.1.5). Catalysed by succinyl-CoA synthetase alpha subunit: HY57_06925; succinyl-CoA synthetase beta subunit: sucC.
* 2-Aminomuconate <=> gamma-Oxalocrotonate. 2-Aminomuconate + H2O <=> gamma-Oxalocrotonate + Ammonia (R03887, EC 3.5.99.5). Catalysed by 2-aminomuconate deaminase: HY57_09320.
* D-Fructose 6-phosphate <=> D-Fructose 1,6-bisphosphate. Diphosphate + D-Fructose 6-phosphate <=> Orthophosphate + D-Fructose 1,6-bisphosphate (R00764, EC 2.7.1.90). Catalysed by ATP-dependent phosphofructokinase / diphosphate-dependent phosphofructokinase: HY57_00075.
* GTP <=> GMP. GTP + H2O <=> GMP + Diphosphate (R00426, EC 3.6.1.9). Catalysed by nucleoside triphosphate diphosphatase: HY57_07955.
* GTP <=> Guanosine 3'-diphosphate 5'-triphosphate. ATP + GTP <=> AMP + Guanosine 3'-diphosphate 5'-triphosphate (R00429, EC 2.7.6.5). Catalysed by GTP pyrophosphokinase: relA (HY57_07450); GTP diphosphokinase / guanosine-3',5'-bis(diphosphate) 3'-diphosphatase: HY57_05875.
* Guanosine 3'-diphosphate 5'-triphosphate <=> Guanosine 3',5'-bis(diphosphate). Guanosine 3'-diphosphate 5'-triphosphate + H2O <=> Guanosine 3',5'-bis(diphosphate) + Orthophosphate (R03409, EC 3.6.1.11, 3.6.1.40). Catalysed by exopolyphosphatase / guanosine-5'-triphosphate,3'-diphosphate pyrophosphatase: HY57_17685.
* Guanosine 3',5'-bis(diphosphate) <=> GDP. Guanosine 3',5'-bis(diphosphate) + H2O <=> GDP + Diphosphate (R00336, EC 3.1.7.2). Catalysed by GTP diphosphokinase / guanosine-3',5'-bis(diphosphate) 3'-diphosphatase: HY57_05875.
* GDP <=> GTP. GTP + Pyruvate <=> GDP + Phosphoenolpyruvate (R00430, EC 2.7.1.40). Catalysed by pyruvate kinase: HY57_20150.
* Guanine <=> GMP. GMP + Diphosphate <=> Guanine + 5-Phospho-alpha-D-ribose 1-diphosphate (R01229, EC 2.4.2.8). Catalysed by hypoxanthine phosphoribosyltransferase: HY57_14350.
* Xanthine <=> Xanthosine 5'-phosphate. Xanthosine 5'-phosphate + Diphosphate <=> Xanthine + 5-Phospho-alpha-D-ribose 1-diphosphate (R02142, EC 2.4.2.8). Catalysed by hypoxanthine phosphoribosyltransferase: HY57_14350.
* Xanthosine 5'-phosphate <=> Xanthosine. Xanthosine 5'-phosphate + H2O <=> Xanthosine + Orthophosphate (R02719, EC 3.1.3.5). Catalysed by 5'-nucleotidase: HY57_10290; 5'/3'-nucleotidase: HY57_14860.
* dGTP <=> dGMP. dGTP + H2O <=> dGMP + Diphosphate (R01855, EC 3.6.1.-). Catalysed by XTP/dITP diphosphohydrolase: HY57_05815.
* Deoxyguanosine <=> dGMP. dGMP + H2O <=> Deoxyguanosine + Orthophosphate (R01968, EC 3.1.3.5). Catalysed by 5'-nucleotidase: HY57_10290; 5'/3'-nucleotidase: HY57_14860.
* Dihydrofolate <=> Folate. Dihydrofolate + NAD+ <=> Folate + NADH + H+ (R02235, EC 1.5.1.3). Catalysed by dihydrofolate reductase: HY57_08130.
* Folate <=> Tetrahydrofolate. Tetrahydrofolate + 2 NAD+ <=> Folate + 2 NADH + 2 H+ (R00937, EC 1.5.1.3). Catalysed by dihydrofolate reductase: HY57_08130.
* Tetrahydrofolate <=> 10-Formyltetrahydrofolate. 10-Formyltetrahydrofolate + H2O <=> Formate + Tetrahydrofolate (R00944, EC 3.5.1.10). Catalysed by formyltetrahydrofolate deformylase: purU (HY57_09405).
* Folinic acid <=> 5,10-Methenyltetrahydrofolate. ATP + Folinic acid + H+ <=> ADP + Orthophosphate + 5,10-Methenyltetrahydrofolate (R02301, EC 6.3.3.2). Catalysed by 5-formyltetrahydrofolate cyclo-ligase: HY57_05750.
* Tetrahydrofolate <=> 10-Formyltetrahydrofolate. L-Methionyl-tRNA + 10-Formyltetrahydrofolate <=> Tetrahydrofolate + N-Formylmethionyl-tRNA (R03940, EC 2.1.2.9). Catalysed by methionyl-tRNA formyltransferase: HY57_03920.
* Tetrahydrofolate <=> 5,10-Methenyltetrahydrofolate. 5'-Phosphoribosylglycinamide + 5,10-Methenyltetrahydrofolate + H2O <=> 5'-Phosphoribosyl-N-formylglycinamide + Tetrahydrofolate (R04326, EC 2.1.2.2). Catalysed by phosphoribosylglycinamide formyltransferase 1: HY57_07625.
* Folate <=> Tetrahydrofolate. Tetrahydrofolate + 2 NADP+ <=> Folate + 2 NADPH + 2 H+ (R00940, EC 1.5.1.3). Catalysed by dihydrofolate reductase: HY57_08130.
* Dihydrofolate <=> Folate. Dihydrofolate + NADP+ <=> Folate + NADPH + H+ (R02236, EC 1.5.1.3). Catalysed by dihydrofolate reductase: HY57_08130.
* Thiosulfate <=> Sulfite. Thiosulfate + Cyanide ion <=> Sulfite + Thiocyanate (R01931, EC 2.8.1.1). Catalysed by thiosulfate/3-mercaptopyruvate sulfurtransferase: HY57_17500.
* P1,P4-Bis(5'-adenosyl)tetraphosphate <=> ADP. P1,P4-Bis(5'-adenosyl)tetraphosphate + H2O <=> 2 ADP (R00125, EC 3.6.1.41). Catalysed by bis(5'-nucleosyl)-tetraphosphatase (symmetrical): HY57_06365.
* AMP <=> Adenine. AMP + H2O <=> Adenine + D-Ribose 5-phosphate (R00182, EC 3.2.2.4). Catalysed by AMP nucleosidase: HY57_20570; pyrimidine/purine-5'-nucleotide nucleosidase: HY57_08405.
* AMP <=> Adenosine. ATP + Adenosine <=> ADP + AMP (R00185, EC 2.7.1.20). Catalysed by adenosine kinase: HY57_21010.
* Adenosine <=> Adenine. Adenosine + Orthophosphate <=> Adenine + alpha-D-Ribose 1-phosphate (R01561, EC 2.4.2.1). Catalysed by purine-nucleoside/S-methyl-5'-thioadenosine phosphorylase / adenosine deaminase: HY57_06955.
* AMP <=> Adenine. AMP + Diphosphate <=> Adenine + 5-Phospho-alpha-D-ribose 1-diphosphate (R00190, EC 2.4.2.7). Catalysed by adenine phosphoribosyltransferase: HY57_07190.
* ATP <=> AMP. ATP + H2O <=> AMP + Diphosphate (R00087, EC 3.6.1.9). Catalysed by nucleoside triphosphate diphosphatase: HY57_07955.
* dATP <=> dADP. dATP + Pyruvate <=> dADP + Phosphoenolpyruvate (R01138, EC 2.7.1.40). Catalysed by pyruvate kinase: HY57_20150.
* dADP <=> dAMP. ATP + dAMP <=> ADP + dADP (R01547, EC 2.7.4.3). Catalysed by adenylate kinase: HY57_00065.
* dAMP <=> Deoxyadenosine. dAMP + H2O <=> Deoxyadenosine + Orthophosphate (R02088, EC 3.1.3.5). Catalysed by 5'-nucleotidase: HY57_10290; 5'/3'-nucleotidase: HY57_14860.
* Methanethiol <=> Dimethyl sulfide. S-Adenosyl-L-methionine + Methanethiol <=> S-Adenosyl-L-homocysteine + Dimethyl sulfide (R11546, EC 2.1.1.334). Catalysed by methanethiol S-methyltransferase: HY57_09935.
* L-Methionine <=> L-Methionine S-oxide. L-Methionine + Thioredoxin disulfide + H2O <=> L-Methionine S-oxide + Thioredoxin (R02025, EC 1.8.4.14). Catalysed by L-methionine (R)-S-oxide reductase: HY57_05290.
* Cob(I)yrinate a,c diamide <=> Adenosyl cobyrinate a,c diamide. Cob(I)yrinate a,c diamide + ATP <=> Adenosyl cobyrinate a,c diamide + Triphosphate (R05220, EC 2.5.1.17). Catalysed by cob(I)alamin adenosyltransferase: HY57_06400; cob(I)alamin adenosyltransferase: HY57_06995.
* 1-(5'-Phosphoribosyl)-5-amino-4-imidazolecarboxamide <=> 5-Amino-4-imidazolecarboxyamide. 1-(5'-Phosphoribosyl)-5-amino-4-imidazolecarboxamide + Diphosphate <=> 5-Amino-4-imidazolecarboxyamide + 5-Phospho-alpha-D-ribose 1-diphosphate (R04378, EC 2.4.2.7). Catalysed by adenine phosphoribosyltransferase: HY57_07190.
* IMP <=> Hypoxanthine. IMP + Diphosphate <=> Hypoxanthine + 5-Phospho-alpha-D-ribose 1-diphosphate (R01132, EC 2.4.2.8). Catalysed by hypoxanthine phosphoribosyltransferase: HY57_14350.
* Dimethylallyl diphosphate <=> tRNA containing 6-isopentenyladenosine. Dimethylallyl diphosphate + tRNA adenine <=> Diphosphate + tRNA containing 6-isopentenyladenosine (R01122, EC 2.5.1.75). Catalysed by tRNA dimethylallyltransferase: HY57_16045.
* 3-Methyl-2-oxobutanoic acid <=> L-Valine. L-Valine + Pyruvate <=> 3-Methyl-2-oxobutanoic acid + L-Alanine (R01215, EC 2.6.1.66). Catalysed by alanine-synthesizing transaminase: HY57_05355.
* 3-Methyl-2-oxobutanoic acid <=> L-Valine. L-Valine + H2O + NAD+ <=> 3-Methyl-2-oxobutanoic acid + Ammonia + NADH + H+ (R01434, EC 1.4.1.9). Catalysed by leucine dehydrogenase: HY57_09805.
* 3-Methyl-2-oxobutanoic acid <=> [Dihydrolipoyllysine-residue (2-methylpropanoyl)transferase] S-(2-methylpropanoyl)dihydrolipoyllysine. 3-Methyl-2-oxobutanoic acid + Enzyme N6-(lipoyl)lysine <=> [Dihydrolipoyllysine-residue (2-methylpropanoyl)transferase] S-(2-methylpropanoyl)dihydrolipoyllysine + CO2 (R01701, EC 1.2.4.4). Catalysed by 2-oxoisovalerate dehydrogenase E1 component subunit alpha: HY57_20255; 2-oxoisovalerate dehydrogenase E1 component subunit beta: HY57_20260; 2-oxoisovalerate dehydrogenase E1 component: HY57_10340.
* 2-Oxobutanoate <=> 2-(alpha-Hydroxypropyl)thiamine diphosphate. 2-Oxobutanoate + Thiamin diphosphate <=> 2-(alpha-Hydroxypropyl)thiamine diphosphate + CO2 (R10996, EC 1.2.4.4). Catalysed by 2-oxoisovalerate dehydrogenase E1 component subunit alpha: HY57_20255; 2-oxoisovalerate dehydrogenase E1 component subunit beta: HY57_20260; 2-oxoisovalerate dehydrogenase E1 component: HY57_10340.
* 2-(alpha-Hydroxypropyl)thiamine diphosphate <=> Enzyme N6-(S-propyldihydrolipoyl)lysine. 2-(alpha-Hydroxypropyl)thiamine diphosphate + Enzyme N6-(lipoyl)lysine <=> Enzyme N6-(S-propyldihydrolipoyl)lysine + Thiamin diphosphate (R10997, EC 1.2.4.4). Catalysed by 2-oxoisovalerate dehydrogenase E1 component subunit alpha: HY57_20255; 2-oxoisovalerate dehydrogenase E1 component subunit beta: HY57_20260; 2-oxoisovalerate dehydrogenase E1 component: HY57_10340.
* (S)-3-Methyl-2-oxopentanoic acid <=> L-Isoleucine. L-Isoleucine + NAD+ + H2O <=> (S)-3-Methyl-2-oxopentanoic acid + Ammonia + NADH + H+ (R02196, EC 1.4.1.9). Catalysed by leucine dehydrogenase: HY57_09805.
* (S)-3-Methyl-2-oxopentanoic acid <=> [Dihydrolipoyllysine-residue (2-methylpropanoyl)transferase] S-(2-methylbutanoyl)dihydrolipoyllysine. (S)-3-Methyl-2-oxopentanoic acid + Enzyme N6-(lipoyl)lysine <=> [Dihydrolipoyllysine-residue (2-methylpropanoyl)transferase] S-(2-methylbutanoyl)dihydrolipoyllysine + CO2 (R04225, EC 1.2.4.4). Catalysed by 2-oxoisovalerate dehydrogenase E1 component subunit alpha: HY57_20255; 2-oxoisovalerate dehydrogenase E1 component subunit beta: HY57_20260; 2-oxoisovalerate dehydrogenase E1 component: HY57_10340.
* (S)-2-Methylbutanoyl-CoA <=> [Dihydrolipoyllysine-residue (2-methylpropanoyl)transferase] S-(2-methylbutanoyl)dihydrolipoyllysine. (S)-2-Methylbutanoyl-CoA + Enzyme N6-(dihydrolipoyl)lysine <=> CoA + [Dihydrolipoyllysine-residue (2-methylpropanoyl)transferase] S-(2-methylbutanoyl)dihydrolipoyllysine (R03174, EC 2.3.1.168). Catalysed by 2-oxoisovalerate dehydrogenase E2 component (dihydrolipoyl transacylase): HY57_20265.
* D-Fructose <=> D-Fructose 6-phosphate. ATP + D-Fructose <=> ADP + D-Fructose 6-phosphate (R00760, EC 2.7.1.4). Catalysed by fructokinase: HY57_06840.
* D-Fructose 1-phosphate <=> Glycerone phosphate. D-Fructose 1-phosphate <=> Glycerone phosphate + D-Glyceraldehyde (R02568, EC 4.1.2.13). Catalysed by fructose-bisphosphate aldolase, class I: HY57_20140; fructose-bisphosphate aldolase, class I: HY57_09745.
* D-Mannose <=> D-Mannose 6-phosphate. Protein N(pi)-phospho-L-histidine + D-Mannose <=> Protein histidine + D-Mannose 6-phosphate (R02630, EC 2.7.1.191). Catalysed by mannose PTS system EIIA component: HY57_07560.
* alpha-D-Glucose <=> beta-D-Glucose (R01602, EC 5.1.3.3). Catalysed by aldose 1-epimerase: HY57_02695.
* beta-D-Glucose <=> beta-D-Glucose 6-phosphate. ATP + beta-D-Glucose <=> ADP + beta-D-Glucose 6-phosphate (R01600, EC 2.7.1.2). Catalysed by glucokinase: HY57_01195, HY57_02190, HY57_02400, HY57_02440.

The pathway described above: Metabolic pathways - Dyella japonica
KEGG pathway dja01100
